Pathway: Biosynthesis of cofactors - Kluyvera genomosp. 3 (part 2 of 2)
KEGG pathway kgn01240
Organism: Kluyvera genomosp. 3 (Prokaryotes > Bacteria > Enterobacteria > Kluyvera)
Projected from a reference pathway through KEGG orthologs, so not all of it need apply to this organism.
Only part of this genome's gene assignments is listed here.

## De novo pyrimidine biosynthesis, glutamine (+ PRPP) => UMP (module M00051, complete in this genome)
3. N-Carbamoyl-L-aspartate => (S)-Dihydroorotate. (S)-Dihydroorotate + H2O <=> N-Carbamoyl-L-aspartate (R01993, EC 3.5.2.3). Catalysed by dihydroorotase: pyrC (GY169_14775), GY169_20975.
4. (S)-Dihydroorotate => Orotate. (S)-Dihydroorotate + Quinone <=> Orotate + Hydroquinone (R01868, EC 1.3.5.2). Catalysed by dihydroorotate dehydrogenase: pyrD (GY169_15575).
5. Orotate + 5-Phospho-alpha-D-ribose 1-diphosphate => Orotidine 5'-phosphate. Orotidine 5'-phosphate + Diphosphate <=> Orotate + 5-Phospho-alpha-D-ribose 1-diphosphate (R01870, EC 2.4.2.10). Catalysed by orotate phosphoribosyltransferase: pyrE (GY169_01090).
6. Orotidine 5'-phosphate => UMP. Orotidine 5'-phosphate <=> UMP + CO2 (R00965, EC 4.1.1.23). Catalysed by orotidine-5'-phosphate decarboxylase: pyrF (GY169_13410).

## Pyrimidine ribonucleotide biosynthesis, UMP => UDP/UTP,CDP/CTP (module M00052, complete in this genome)
1. UMP <=> UDP. ATP + UMP <=> ADP + UDP (R00158, EC 2.7.4.22). Catalysed by uridylate kinase: pyrH (GY169_19135).
2. UDP <=> UTP. ATP + UDP <=> ADP + UTP (R00156, EC 2.7.4.6). Catalysed by nucleoside-diphosphate kinase: ndk (GY169_06070).
3. UTP => CTP. ATP + UTP + Ammonia <=> ADP + Orthophosphate + CTP (R00571, EC 6.3.4.2). Catalysed by CTP synthase: pyrG (GY169_04980). Alternatively: ATP + UTP + L-Glutamine + H2O <=> ADP + Orthophosphate + CTP + L-Glutamate (R00573, EC 6.3.4.2). Catalysed by CTP synthase: pyrG.
4. CTP <=> CDP. ATP + CDP <=> ADP + CTP (R00570, EC 2.7.4.6). Catalysed by nucleoside-diphosphate kinase: ndk.

## NAD biosynthesis, aspartate => quinolinate => NAD (module M00115, complete in this genome)
1. L-Aspartate => Iminoaspartate. L-Aspartate + Oxygen <=> Iminoaspartate + Hydrogen peroxide (R00481, EC 1.4.3.16). Catalysed by L-aspartate oxidase: nadB (GY169_05765).
2. Iminoaspartate => Quinolinate. Quinolinate + 2 H2O + Orthophosphate <=> Iminoaspartate + Glycerone phosphate (R04292, EC 2.5.1.72). Catalysed by quinolinate synthase: nadA (GY169_16625).
3. Quinolinate => Nicotinate D-ribonucleotide. Nicotinate D-ribonucleotide + Diphosphate + CO2 <=> Quinolinate + 5-Phospho-alpha-D-ribose 1-diphosphate (R03348, EC 2.4.2.19). Catalysed by nicotinate-nucleotide pyrophosphorylase (carboxylating): nadC (GY169_19470).
4. Nicotinate D-ribonucleotide => Deamino-NAD+. ATP + Nicotinate D-ribonucleotide <=> Diphosphate + Deamino-NAD+ (R03005, EC 2.7.7.18). Catalysed by nicotinate-nucleotide adenylyltransferase: nadD (GY169_17035).
5. Deamino-NAD+ => NAD+. ATP + Deamino-NAD+ + Ammonia <=> AMP + Diphosphate + NAD+ (R00189, EC 6.3.1.5). Catalysed by NAD+ synthase: nadE (GY169_13995).

## Pantothenate biosynthesis, valine/L-aspartate => pantothenate (module M00119, complete in this genome)
1. L-Valine <=> 3-Methyl-2-oxobutanoic acid. L-Valine + 2-Oxoglutarate <=> 3-Methyl-2-oxobutanoic acid + L-Glutamate (R01214, EC 2.6.1.42). Catalysed by branched-chain amino acid aminotransferase: GY169_22760.
2. 3-Methyl-2-oxobutanoic acid => 2-Dehydropantoate. 5,10-Methylenetetrahydrofolate + 3-Methyl-2-oxobutanoic acid + H2O <=> Tetrahydrofolate + 2-Dehydropantoate (R01226, EC 2.1.2.11). Catalysed by 3-methyl-2-oxobutanoate hydroxymethyltransferase: panB (GY169_19315).
3. 2-Dehydropantoate => (R)-Pantoate. (R)-Pantoate + NADP+ <=> 2-Dehydropantoate + NADPH + H+ (R02472, EC 1.1.1.169). Catalysed by 2-dehydropantoate 2-reductase: panE (GY169_18020).
4. New starting compound: L-Aspartate => beta-Alanine. L-Aspartate <=> beta-Alanine + CO2 (R00489, EC 4.1.1.11). Catalysed by aspartate 1-decarboxylase: panD (GY169_19325).
5. (R)-Pantoate + beta-Alanine => Pantothenate. ATP + (R)-Pantoate + beta-Alanine <=> AMP + Diphosphate + Pantothenate (R02473, EC 6.3.2.1). Catalysed by pantoate--beta-alanine ligase: panC (GY169_19320).

## Coenzyme A biosynthesis, pantothenate => CoA (module M00120, complete in this genome)
1. Pantothenate => D-4'-Phosphopantothenate. ATP + Pantothenate <=> ADP + D-4'-Phosphopantothenate (R03018, EC 2.7.1.33). Catalysed by type I pantothenate kinase: coaA (GY169_22310).
2. D-4'-Phosphopantothenate => (R)-4'-Phosphopantothenoyl-L-cysteine. CTP + D-4'-Phosphopantothenate + L-Cysteine <=> CMP + Diphosphate + (R)-4'-Phosphopantothenoyl-L-cysteine (R04231, EC 6.3.2.5). Catalysed by phosphopantothenoylcysteine decarboxylase / phosphopantothenate---cysteine ligase: coaBC (GY169_01105).
3. (R)-4'-Phosphopantothenoyl-L-cysteine => Pantetheine 4'-phosphate. (R)-4'-Phosphopantothenoyl-L-cysteine <=> Pantetheine 4'-phosphate + CO2 (R03269, EC 4.1.1.36). Catalysed by phosphopantothenoylcysteine decarboxylase / phosphopantothenate---cysteine ligase: coaBC.
4. Pantetheine 4'-phosphate => Dephospho-CoA. ATP + Pantetheine 4'-phosphate <=> Diphosphate + Dephospho-CoA (R03035, EC 2.7.7.3). Catalysed by pantetheine-phosphate adenylyltransferase: coaD (GY169_01130).
5. Dephospho-CoA => CoA. ATP + Dephospho-CoA <=> ADP + CoA (R00130, EC 2.7.1.24). Catalysed by dephospho-CoA kinase: coaE (GY169_19495).

## Biotin biosynthesis, pimeloyl-ACP/CoA => biotin (module M00123, complete in this genome)
1. Pimeloyl-[acyl-carrier protein] => 8-Amino-7-oxononanoate. Pimeloyl-[acyl-carrier protein] + L-Alanine <=> 8-Amino-7-oxononanoate + Acyl-carrier protein + CO2 (R10124, EC 2.3.1.47). Catalysed by 8-amino-7-oxononanoate synthase: bioF (GY169_16475).
2. New starting compound: Pimeloyl-CoA => 8-Amino-7-oxononanoate. Pimeloyl-CoA + L-Alanine <=> 8-Amino-7-oxononanoate + CoA + CO2 (R03210, EC 2.3.1.47). Catalysed by 8-amino-7-oxononanoate synthase: bioF.
3. 8-Amino-7-oxononanoate => 7,8-Diaminononanoate. S-Adenosyl-L-methionine + 8-Amino-7-oxononanoate <=> S-Adenosyl-4-methylthio-2-oxobutanoate + 7,8-Diaminononanoate (R03231, EC 2.6.1.62). Catalysed by adenosylmethionine---8-amino-7-oxononanoate aminotransferase: bioA (GY169_16485).
4. 7,8-Diaminononanoate => Dethiobiotin. ATP + 7,8-Diaminononanoate + CO2 <=> ADP + Orthophosphate + Dethiobiotin (R03182, EC 6.3.3.3). Catalysed by dethiobiotin synthetase: bioD (GY169_11230), bioD (GY169_16465).
5. Dethiobiotin => Biotin. Dethiobiotin + Sulfur donor + 2 S-Adenosyl-L-methionine + 2 e- + 2 H+ <=> Biotin + 2 L-Methionine + 2 5'-Deoxyadenosine (R01078, EC 2.8.1.6). Catalysed by biotin synthase: bioB (GY169_16480).

## Molybdenum cofactor biosynthesis, GTP => molybdenum cofactor (module M00880, complete in this genome)
1. GTP => (8S)-3',8-Cyclo-7,8-dihydroguanosine 5'-triphosphate. GTP + S-Adenosyl-L-methionine + Reduced acceptor <=> (8S)-3',8-Cyclo-7,8-dihydroguanosine 5'-triphosphate + 5'-Deoxyadenosine + L-Methionine + Acceptor (R09394, EC 4.1.99.22). Catalysed by GTP 3',8-cyclase: moaA (GY169_16435).
2. (8S)-3',8-Cyclo-7,8-dihydroguanosine 5'-triphosphate => Precursor Z. (8S)-3',8-Cyclo-7,8-dihydroguanosine 5'-triphosphate + H2O <=> Precursor Z + Diphosphate (R11372, EC 4.6.1.17). Catalysed by cyclic pyranopterin monophosphate synthase: moaC (GY169_16425).
3. Precursor Z => Molybdopterin. Precursor Z + 2 Thiocarboxy-[sulfur-carrier protein] <=> Molybdopterin + 2 Sulfur-carrier protein (R09395, EC 2.8.1.12). Catalysed by molybdopterin synthase catalytic subunit: moaE (GY169_16415).
4. Molybdopterin => Adenylated molybdopterin. ATP + Molybdopterin <=> Diphosphate + Adenylated molybdopterin (R09726, EC 2.7.7.75). Catalysed by molybdopterin adenylyltransferase: moaB (GY169_16430); molybdopterin adenylyltransferase: mog (GY169_20070).
5. Adenylated molybdopterin => Molybdoenzyme molybdenum cofactor. Adenylated molybdopterin + Molybdate <=> Molybdoenzyme molybdenum cofactor + AMP + H2O (R09735, EC 2.10.1.1). Catalysed by molybdopterin molybdotransferase: moeA (GY169_16210).

## Adenine ribonucleotide biosynthesis, IMP => ADP,ATP (module M00049, complete in this genome)
1. IMP => N6-(1,2-Dicarboxyethyl)-AMP. GTP + IMP + L-Aspartate <=> GDP + Orthophosphate + N6-(1,2-Dicarboxyethyl)-AMP (R01135, EC 6.3.4.4). Catalysed by adenylosuccinate synthase: GY169_21335.
2. N6-(1,2-Dicarboxyethyl)-AMP => AMP. N6-(1,2-Dicarboxyethyl)-AMP <=> Fumarate + AMP (R01083, EC 4.3.2.2). Catalysed by adenylosuccinate lyase: purB (GY169_14430).
3. AMP => ADP. ATP + AMP <=> 2 ADP (R00127, EC 2.7.4.3). Catalysed by adenylate kinase: adk (GY169_17610).
4. ADP => ATP. ATP + NDP <=> ADP + Nucleoside triphosphate (R00331, EC 2.7.4.6). Catalysed by nucleoside-diphosphate kinase: ndk.

## Lipoic acid biosynthesis, plants and bacteria, octanoyl-ACP => dihydrolipoyl-E2/H (module M00881, complete in this genome)
1. Octanoyl-[acp] => [Lipoyl-carrier protein E2]-N6-octanoyl-L-lysine. Octanoyl-[acp] + Lipoyl-carrier protein E2 <=> [Lipoyl-carrier protein E2]-N6-octanoyl-L-lysine + Acyl-carrier protein (R12427, EC 2.3.1.181). Catalysed by lipoyl(octanoyl) transferase: lipB (GY169_17080).
2. [Lipoyl-carrier protein E2]-N6-octanoyl-L-lysine => Enzyme N6-(dihydrolipoyl)lysine. [Lipoyl-carrier protein E2]-N6-octanoyl-L-lysine + [Fe-S] cluster scaffold protein carrying a [4Fe-4S]2+ cluster + 2 S-Adenosyl-L-methionine + 2 Reduced [2Fe-2S] ferredoxin + 8 H+ <=> Enzyme N6-(dihydrolipoyl)lysine + [Fe-S] cluster scaffold protein + 2 Hydrogen sulfide + 4 Fe2+ + 2 L-Methionine + 2 5'-Deoxyadenosine + 2 Oxidized [2Fe-2S] ferredoxin (R12423, EC 2.8.1.8). Catalysed by lipoyl synthase: lipA (GY169_17090).
3. From the substrate of step 1: Octanoyl-[acp] => [Glycine cleavage system H]-N6-octanoyl-L-lysine. Octanoyl-[acp] + Glycine cleavage system H <=> [Glycine cleavage system H]-N6-octanoyl-L-lysine + Acyl-carrier protein (R12428, EC 2.3.1.181). Catalysed by lipoyl(octanoyl) transferase: lipB.
4. [Glycine cleavage system H]-N6-octanoyl-L-lysine => Dihydrolipoylprotein. [Glycine cleavage system H]-N6-octanoyl-L-lysine + [Fe-S] cluster scaffold protein carrying a [4Fe-4S]2+ cluster + 2 S-Adenosyl-L-methionine + 2 Reduced [2Fe-2S] ferredoxin + 8 H+ <=> Dihydrolipoylprotein + [Fe-S] cluster scaffold protein + 2 Hydrogen sulfide + 4 Fe2+ + 2 L-Methionine + 2 5'-Deoxyadenosine + 2 Oxidized [2Fe-2S] ferredoxin (R12424, EC 2.8.1.8). Catalysed by lipoyl synthase: lipA.

## Glutathione biosynthesis, glutamate => glutathione (module M00118, complete in this genome)
1. L-Glutamate => gamma-L-Glutamyl-L-cysteine. ATP + L-Glutamate + L-Cysteine <=> ADP + Orthophosphate + gamma-L-Glutamyl-L-cysteine (R00894, EC 6.3.2.2). Catalysed by glutamate---cysteine ligase: gshA (GY169_05330).
2. gamma-L-Glutamyl-L-cysteine => Glutathione. ATP + gamma-L-Glutamyl-L-cysteine + Glycine <=> ADP + Orthophosphate + Glutathione (R00497, EC 6.3.2.3). Catalysed by glutathione synthase: gshB (GY169_04060).

## Cobalamin biosynthesis, anaerobic, uroporphyrinogen III => sirohydrochlorin => cobyrinate a,c-diamide (module M00924, partly present)
1. Uroporphyrinogen III => Precorrin 2. Reaction R03194 (cobA, hemX), as in step 6 of module M00846.
2. Precorrin 2 => Sirohydrochlorin. Reaction R03947 (cobA), as in step 7 of module M00846.
3. Sirohydrochlorin => Cobalt-sirohydrochlorin. Sirohydrochlorin + Cobalt ion <=> Cobalt-sirohydrochlorin + 2 H+ (R05807, EC 4.99.1.3). Catalysed by sirohydrochlorin cobaltochelatase: GY169_04825.
4. Cobalt-sirohydrochlorin => Cobalt-factor III. Cobalt-sirohydrochlorin + S-Adenosyl-L-methionine <=> Cobalt-factor III + S-Adenosyl-L-homocysteine (R05808, EC 2.1.1.151). Catalysed by precorrin-2/cobalt-factor-2 C20-methyltransferase: GY169_04830.
5. Cobalt-factor III => Cobalt-precorrin 4. S-Adenosyl-L-methionine + Cobalt-factor III + Reduced acceptor <=> S-Adenosyl-L-homocysteine + Cobalt-precorrin 4 + Acceptor (R11580, EC 2.1.1.272). Catalysed by precorrin-3B C17-methyltransferase / cobalt-factor III methyltransferase: GY169_04815.
6. Cobalt-precorrin 4 => Cobalt-precorrin 5A. Cobalt-precorrin 4 + S-Adenosyl-L-methionine <=> Cobalt-precorrin 5A + S-Adenosyl-L-homocysteine (R05810, EC 2.1.1.271). Catalysed by precorrin-4/cobalt-precorrin-4 C11-methyltransferase: GY169_04805.
7. Cobalt-precorrin 5A => Cobalt-precorrin 5B. Cobalt-precorrin 5A + H2O <=> Cobalt-precorrin 5B + Acetaldehyde (R07772, EC 3.7.1.12). Catalysed by cobalt-precorrin 5A hydrolase: cbiG (GY169_04810).
8. Cobalt-precorrin 5B => Cobalt-precorrin 6. Cobalt-precorrin 5B + S-Adenosyl-L-methionine <=> Cobalt-precorrin 6 + S-Adenosyl-L-homocysteine (R07773, EC 2.1.1.195). Catalysed by cobalt-precorrin-5B (C1)-methyltransferase: GY169_04790.
9. Cobalt-precorrin 6 => Cobalt-dihydro-precorrin 6. Cobalt-precorrin 6 + NADH + H+ <=> Cobalt-dihydro-precorrin 6 + NAD+ (R05812, EC 1.3.1.106). Catalysed by precorrin-6A/cobalt-precorrin-6A reductase: GY169_04820.
10. Cobalt-dihydro-precorrin 6 => Cobalt-precorrin 7. Cobalt-dihydro-precorrin 6 + S-Adenosyl-L-methionine <=> Cobalt-precorrin 7 + S-Adenosyl-L-homocysteine + CO2 (R07774, EC 2.1.1.196). Catalysed by cobalt-precorrin-6B (C15)-methyltransferase: GY169_04800.
11. Cobalt-precorrin 7 => Cobalt-precorrin 8. Cobalt-precorrin 7 + S-Adenosyl-L-methionine <=> Cobalt-precorrin 8 + S-Adenosyl-L-homocysteine (R07775, EC 2.1.1.289). Catalysed by cobalt-precorrin-7 (C5)-methyltransferase: GY169_04795.
12. Cobalt-precorrin 8 <=> Cobyrinate (R05814, EC 5.4.99.60). Catalysed by precorrin-8X/cobalt-precorrin-8 methylmutase: GY169_04785.
13. Cobyrinate => Cob(II)yrinate a,c diamide. Cobyrinate + 2 L-Glutamine + 2 ATP + 2 H2O <=> Cob(II)yrinate a,c diamide + 2 L-Glutamate + 2 ADP + 2 Orthophosphate (R05815, EC 6.3.5.11). Catalysed by cobyrinic acid a,c-diamide synthase: GY169_04775.

## Ubiquinone biosynthesis, O2-independent, prokaryotes, chorismate (+ polyprenyl-PP) => ubiquinol (module M00989, partly present)
1. Chorismate <=> 4-Hydroxybenzoate. Reaction R01302 (ubiC), as in step 1 of module M00117.
2. 4-Hydroxybenzoate + all-trans-Polyprenyl diphosphate => 4-Hydroxy-3-polyprenylbenzoate. Reaction R05000 (ubiA), as in step 2 of module M00117.
3. 4-Hydroxy-3-polyprenylbenzoate => 2-Polyprenylphenol. Reaction R04985 (ubiD, GY169_05115, GY169_07045), as in step 3 of module M00117.
4. 2-Polyprenylphenol => 2-Polyprenyl-6-hydroxyphenol. 2-Polyprenylphenol + Prephenate + Acceptor <=> 2-Polyprenyl-6-hydroxyphenol + Phenylpyruvate + CO2 + Reduced acceptor (R13439, EC 1.97.1.15). Catalysed by 2-(all-trans-polyprenyl)phenol 6-hydroxylase (prephenate) UbiU: GY169_03190; 2-(all-trans-polyprenyl)phenol 6-hydroxylase (prephenate) UbiV: GY169_03185.
5. 2-Polyprenyl-6-hydroxyphenol => 2-Polyprenyl-6-methoxyphenol. Reaction R08769 (ubiG), as in step 5 of module M00117.
6. 2-Polyprenyl-6-methoxyphenol => 2-Methoxy-6-all-trans-polyprenyl-1,4-benzoquinol. 2-Polyprenyl-6-methoxyphenol + Prephenate + Acceptor <=> 2-Methoxy-6-all-trans-polyprenyl-1,4-benzoquinol + Phenylpyruvate + CO2 + Reduced acceptor (R13440, EC 1.97.1.15). Catalysed by 2-(all-trans-polyprenyl)phenol 6-hydroxylase (prephenate) UbiU: GY169_03190; 2-(all-trans-polyprenyl)phenol 6-hydroxylase (prephenate) UbiV: GY169_03185.
7. 2-Methoxy-6-all-trans-polyprenyl-1,4-benzoquinol => 5-Methoxy-2-methyl-3-(all-trans-polyprenyl)benzene-1,4-diol. Reaction R09737 (ubiE), as in step 7 of module M00117.
8. 5-Methoxy-2-methyl-3-(all-trans-polyprenyl)benzene-1,4-diol => 3-Demethylubiquinol. 5-Methoxy-2-methyl-3-(all-trans-polyprenyl)benzene-1,4-diol + Prephenate + Acceptor <=> 3-Demethylubiquinol + Phenylpyruvate + CO2 + Reduced acceptor (R13441, EC 1.97.1.15). Catalysed by 2-(all-trans-polyprenyl)phenol 6-hydroxylase (prephenate) UbiU: GY169_03190; 2-(all-trans-polyprenyl)phenol 6-hydroxylase (prephenate) UbiV: GY169_03185.
9. 3-Demethylubiquinol => Ubiquinol. Reaction R12657 (ubiG), as in step 9 of module M00117.

## Cobalamin biosynthesis, aerobic, uroporphyrinogen III => precorrin 2 => cobyrinate a,c-diamide (module M00925, partly present)
1. Uroporphyrinogen III => Precorrin 2. Reaction R03194 (cobA, hemX), as in step 6 of module M00846.
2. Precorrin 2 => Precorrin 3A. S-Adenosyl-L-methionine + Precorrin 2 <=> S-Adenosyl-L-homocysteine + Precorrin 3A + H+ (R03948, EC 2.1.1.130). Catalysed by precorrin-2/cobalt-factor-2 C20-methyltransferase: GY169_04830.
3. Precorrin 3A => Precorrin 3B. Reaction R05217.
4. Precorrin 3B => Precorrin 4. S-Adenosyl-L-methionine + Precorrin 3B <=> S-Adenosyl-L-homocysteine + Precorrin 4 (R05180, EC 2.1.1.131). Catalysed by precorrin-3B C17-methyltransferase / cobalt-factor III methyltransferase: GY169_04815.
5. Precorrin 4 => Precorrin 5. S-Adenosyl-L-methionine + Precorrin 4 <=> S-Adenosyl-L-homocysteine + Precorrin 5 (R05181, EC 2.1.1.133). Catalysed by precorrin-4/cobalt-precorrin-4 C11-methyltransferase: GY169_04805.
6. Precorrin 5 => Precorrin 6X. Reaction R05219.
7. Precorrin 6X => Precorrin 6Y. Precorrin 6Y + NADP+ <=> Precorrin 6X + NADPH + H+ (R05150, EC 1.3.1.54). Catalysed by precorrin-6A/cobalt-precorrin-6A reductase: GY169_04820.
8. Precorrin 6Y => Precorrin 8X. Reaction R05149.
9. Precorrin 8X <=> Hydrogenobyrinate (R05177, EC 5.4.99.61). Catalysed by precorrin-8X/cobalt-precorrin-8 methylmutase: GY169_04785.
10. Hydrogenobyrinate => Hydrogenobyrinate a,c diamide. Hydrogenobyrinate + 2 L-Glutamine + 2 ATP + 2 H2O <=> Hydrogenobyrinate a,c diamide + 2 Orthophosphate + 2 L-Glutamate + 2 ADP (R05224, EC 6.3.5.9). Catalysed by cobyrinic acid a,c-diamide synthase: GY169_04775.
11. Hydrogenobyrinate a,c diamide => Cob(II)yrinate a,c diamide. Reaction R05227.

## C1-unit interconversion, prokaryotes (module M00140, partly present)
1. Tetrahydrofolate => 5,10-Methylenetetrahydrofolate. 5,10-Methylenetetrahydrofolate + Glycine + H2O <=> Tetrahydrofolate + L-Serine (R00945, EC 2.1.2.1). Catalysed by glycine hydroxymethyltransferase: GY169_05915.
2. 5,10-Methylenetetrahydrofolate <=> 5,10-Methenyltetrahydrofolate. 5,10-Methylenetetrahydrofolate + NADP+ <=> 5,10-Methenyltetrahydrofolate + NADPH (R01220, EC 1.5.1.5). Catalysed by methylenetetrahydrofolate dehydrogenase (NADP+) / methenyltetrahydrofolate cyclohydrolase: folD (GY169_17425).
3. 5,10-Methenyltetrahydrofolate <=> 10-Formyltetrahydrofolate. 5,10-Methenyltetrahydrofolate + H2O <=> 10-Formyltetrahydrofolate + H+ (R01655, EC 3.5.4.9). Catalysed by methylenetetrahydrofolate dehydrogenase (NADP+) / methenyltetrahydrofolate cyclohydrolase: folD.
4. 10-Formyltetrahydrofolate => Tetrahydrofolate. Reaction R00943.

## Further reactions
- Coproporphyrin III => Fe-coproporphyrin III. Fe-coproporphyrin III + 2 H+ <=> Coproporphyrin III + Fe2+ (R11329, EC 4.99.1.9). Catalysed by protoporphyrin/coproporphyrin ferrochelatase: hemH.
- D-Fructose 6-phosphate => D-Mannose 6-phosphate. D-Mannose 6-phosphate <=> D-Fructose 6-phosphate (R00772, EC 5.3.1.8). Catalysed by mannose-6-phosphate isomerase: manA (GY169_12395).
- D-Glucose 1-phosphate => UDP-glucose. UTP + D-Glucose 1-phosphate <=> Diphosphate + UDP-glucose (R00289, EC 2.7.7.9). Catalysed by UTP--glucose-1-phosphate uridylyltransferase: galF (GY169_08440), galU (GY169_10615).
- UDP-glucose => UDP-glucuronate. UDP-glucose + H2O + 2 NAD+ <=> UDP-glucuronate + 2 NADH + 2 H+ (R00286, EC 1.1.1.22). Catalysed by UDPglucose 6-dehydrogenase: ugd (GY169_08450).
- Thiamin monophosphate => Thiamine. Thiamin monophosphate + H2O <=> Thiamine + Orthophosphate (R02135, EC 3.1.3.1). Catalysed by alkaline phosphatase: phoA.
- 8-Amino-7-(carboxyamino)nonanoate => Dethiobiotin. 8-Amino-7-(carboxyamino)nonanoate + ATP <=> Dethiobiotin + ADP + Orthophosphate (R12934, EC 6.3.3.3). Catalysed by dethiobiotin synthetase: bioD.
- Chorismate => 4-Amino-4-deoxychorismate. Chorismate + L-Glutamine <=> 4-Amino-4-deoxychorismate + L-Glutamate (R01716, EC 2.6.1.85). Catalysed by para-aminobenzoate synthetase component II: pabA (GY169_02250); para-aminobenzoate synthetase component I: pabB (GY169_09690).
- 4-Amino-4-deoxychorismate => 4-Aminobenzoate. 4-Amino-4-deoxychorismate <=> 4-Aminobenzoate + Pyruvate (R05553, EC 4.1.3.38). Catalysed by 4-amino-4-deoxychorismate lyase: pabC (GY169_14565).
- Phylloquinone => Phylloquinol. Phylloquinone + NADH + H+ <=> Phylloquinol + NAD+ (R03816, EC 1.6.5.2). Catalysed by NAD(P)H dehydrogenase (quinone): wrbA (GY169_14980); NAD(P)H dehydrogenase (quinone): GY169_21160.
- Heme => Heme O. Heme + H2O + trans,trans-Farnesyl diphosphate <=> Heme O + Diphosphate (R07411, EC 2.5.1.141). Catalysed by heme o synthase: cyoE (GY169_17960).
- GTP => 7,8-Dihydroneopterin 3'-triphosphate. GTP + H2O <=> 7,8-Dihydroneopterin 3'-triphosphate + Formate (R00424, EC 3.5.4.16). Catalysed by GTP cyclohydrolase IA: folE.
- 7,8-Dihydroneopterin 3'-triphosphate => 6-Pyruvoyltetrahydropterin. 7,8-Dihydroneopterin 3'-triphosphate <=> 6-Pyruvoyltetrahydropterin + Triphosphate (R04286, EC 4.2.3.12). Catalysed by 6-pyruvoyltetrahydropterin/6-carboxytetrahydropterin synthase: queD (GY169_05010).
- 4-Methyl-5-(2-phosphooxyethyl)thiazole + 4-Amino-5-hydroxymethyl-2-methylpyrimidine diphosphate => Thiamin monophosphate. 4-Amino-5-hydroxymethyl-2-methylpyrimidine diphosphate + 4-Methyl-5-(2-phosphooxyethyl)thiazole <=> Diphosphate + Thiamin monophosphate (R03223, EC 2.5.1.3). Catalysed by thiamine-phosphate pyrophosphorylase: thiE.
- Menaquinone => Menaquinol. Menaquinone + H+ + NADH <=> Menaquinol + NAD+ (R02964, EC 1.6.5.2). Catalysed by NAD(P)H dehydrogenase (quinone): wrbA; NAD(P)H dehydrogenase (quinone): GY169_21160.
- NAD+ => NADP+. ATP + NAD+ <=> ADP + NADP+ (R00104, EC 2.7.1.23). Catalysed by NAD+ kinase: nadK (GY169_05590).
- 6-Hydroxymethyl-7,8-dihydropterin diphosphate => N-[(7,8-Dihydropterin-6-yl)methyl]-4-(beta-D-ribofuranosyl)aniline 5'-phosphate. 6-Hydroxymethyl-7,8-dihydropterin diphosphate + 4-(beta-D-Ribofuranosyl)aniline 5'-phosphate <=> N-[(7,8-Dihydropterin-6-yl)methyl]-4-(beta-D-ribofuranosyl)aniline 5'-phosphate + Diphosphate (R10339, EC 2.5.1.105). Catalysed by 7,8-dihydropterin-6-yl-methyl-4-(beta-D-ribofuranosyl)aminobenzene 5'-phosphate synthase: GY169_11850.
- Dihydrofolate <=> Folate. Dihydrofolate + NAD+ <=> Folate + NADH + H+ (R02235, EC 1.5.1.3). Catalysed by dihydrofolate reductase: folA.
- Folate => Tetrahydrofolate. Tetrahydrofolate + 2 NAD+ <=> Folate + 2 NADH + 2 H+ (R00937, EC 1.5.1.3). Catalysed by dihydrofolate reductase: folA.
- Tetrahydrofolate <=> THF-L-glutamate. ATP + Tetrahydrofolate + L-Glutamate <=> ADP + Orthophosphate + THF-L-glutamate (R00942, EC 6.3.2.17). Catalysed by dihydrofolate synthase / folylpolyglutamate synthase: folC.
- Folate => Tetrahydrofolate. Tetrahydrofolate + 2 NADP+ <=> Folate + 2 NADPH + 2 H+ (R00940, EC 1.5.1.3). Catalysed by dihydrofolate reductase: folA.
- Dihydrofolate <=> Folate. Dihydrofolate + NADP+ <=> Folate + NADPH + H+ (R02236, EC 1.5.1.3). Catalysed by dihydrofolate reductase: folA.
- 4-Amino-5-hydroxymethyl-2-methylpyrimidine => 4-Amino-2-methyl-5-(phosphooxymethyl)pyrimidine. ATP + 4-Amino-5-hydroxymethyl-2-methylpyrimidine <=> ADP + 4-Amino-2-methyl-5-(phosphooxymethyl)pyrimidine (R03471, EC 2.7.1.49). Catalysed by hydroxymethylpyrimidine/phosphomethylpyrimidine kinase: thiD.
- 5-(2-Hydroxyethyl)-4-methylthiazole => 4-Methyl-5-(2-phosphooxyethyl)thiazole. ATP + 5-(2-Hydroxyethyl)-4-methylthiazole <=> ADP + 4-Methyl-5-(2-phosphooxyethyl)thiazole (R04448, EC 2.7.1.50). Catalysed by hydroxyethylthiazole kinase: thiM (GY169_08205).
- Enzyme N6-(dihydrolipoyl)lysine <=> Enzyme N6-(lipoyl)lysine. Enzyme N6-(dihydrolipoyl)lysine + NAD+ <=> Enzyme N6-(lipoyl)lysine + NADH + H+ (R07618, EC 1.8.1.4). Catalysed by dihydrolipoyl dehydrogenase: lpdA (GY169_19425).
- Pyridoxal <=> Pyridoxal phosphate. ATP + Pyridoxal <=> ADP + Pyridoxal phosphate (R00174, EC 2.7.1.35). Catalysed by pyridoxine kinase: pdxK (GY169_06520), pdxY (GY169_12540).
- L-Methionine => S-Adenosyl-L-methionine. Orthophosphate + Diphosphate + S-Adenosyl-L-methionine <=> ATP + L-Methionine + H2O (R00177, EC 2.5.1.6). Catalysed by S-adenosylmethionine synthetase: metK (GY169_04085).
- Nicotinamide => Nicotinate. Nicotinamide + H2O <=> Nicotinate + Ammonia (R01268, EC 3.5.1.19). Catalysed by nicotinamidase/pyrazinamidase: pncA (GY169_14120).
- Nicotinate => Nicotinate D-ribonucleotide. Nicotinate D-ribonucleotide + Diphosphate + ADP + Orthophosphate <=> Nicotinate + 5-Phospho-alpha-D-ribose 1-diphosphate + ATP + H2O + H+ (R01724, EC 6.3.4.21). Catalysed by nicotinate phosphoribosyltransferase: pncB (GY169_15590).
- Cob(I)alamin => Cobamide coenzyme. ATP + Cob(I)alamin <=> Triphosphate + Cobamide coenzyme (R01492, EC 2.5.1.17). Catalysed by cob(I)alamin adenosyltransferase: cobO.
- Pyridoxine <=> Pyridoxine phosphate. ATP + Pyridoxine <=> ADP + Pyridoxine phosphate (R01909, EC 2.7.1.35). Catalysed by pyridoxine kinase: pdxK, pdxY.
- L-Cysteine => [Enzyme]-S-sulfanylcysteine. [Enzyme]-cysteine + L-Cysteine <=> [Enzyme]-S-sulfanylcysteine + L-Alanine (R07460, EC 2.8.1.7). Catalysed by cysteine desulfurase: iscS (GY169_05995).
- Octanoic acid => [Lipoyl-carrier protein E2]-N6-octanoyl-L-lysine. ATP + Octanoic acid + Lipoyl-carrier protein E2 <=> [Lipoyl-carrier protein E2]-N6-octanoyl-L-lysine + AMP + Diphosphate (R12429, EC 6.3.1.20). Catalysed by lipoate---protein ligase: lplA (GY169_20240).
- 7,8-Dihydrobiopterin => Tetrahydrobiopterin. Tetrahydrobiopterin + NADP+ <=> 7,8-Dihydrobiopterin + NADPH + H+ (R11765, EC 1.5.1.3). Catalysed by dihydrofolate reductase: folA.
- THF-polyglutamate <=> THF-polyglutamate. ATP + THF-polyglutamate(n) + L-Glutamate <=> ADP + Orthophosphate + THF-polyglutamate(n+1) (R04241, EC 6.3.2.17). Catalysed by dihydrofolate synthase / folylpolyglutamate synthase: folC.

## Modules complete in this genome
- Riboflavin biosynthesis, plants and bacteria, GTP => riboflavin/FMN/FAD (M00125)
- Tetrahydrofolate biosynthesis, GTP => THF (M00126)
- Thiamine biosynthesis, prokaryotes, AIR (+ DXP/tyrosine) => TMP/TPP (M00127)
- Adenine ribonucleotide biosynthesis, IMP => ADP,ATP (M00049)
- De novo pyrimidine biosynthesis, glutamine (+ PRPP) => UMP (M00051)
- Pyrimidine ribonucleotide biosynthesis, UMP => UDP/UTP,CDP/CTP (M00052)
- NAD biosynthesis, aspartate => quinolinate => NAD (M00115)
- Menaquinone biosynthesis, chorismate (+ polyprenyl-PP) => menaquinol (M00116)
- Ubiquinone biosynthesis, prokaryotes, chorismate (+ polyprenyl-PP) => ubiquinol (M00117)
- Glutathione biosynthesis, glutamate => glutathione (M00118)
- Pantothenate biosynthesis, valine/L-aspartate => pantothenate (M00119)
- Coenzyme A biosynthesis, pantothenate => CoA (M00120)
- Heme biosynthesis, plants and bacteria, glutamate => heme (M00121)
- Cobalamin biosynthesis, cobyrinate a,c-diamide => cobalamin (M00122)
- Biotin biosynthesis, pimeloyl-ACP/CoA => biotin (M00123)
- Pyridoxal phosphate biosynthesis, erythrose-4P => pyridoxal-P (M00124)
- Pimeloyl-ACP biosynthesis, BioC-BioH pathway, malonyl-ACP => pimeloyl-ACP (M00572)
- Siroheme biosynthesis, glutamyl-tRNA => siroheme (M00846)
- Lipoic acid biosynthesis, plants and bacteria, octanoyl-ACP => dihydrolipoyl-E2/H (M00881)
- Molybdenum cofactor biosynthesis, GTP => molybdenum cofactor (M00880)
